A KEGG organism pathway
Organism: Puccinia striiformis f. sp. tritici (wheat yellow rust fungus) (Eukaryotes > Fungi > Basidiomycetes > Pucciniomycetes)
The steps and any description are KEGG's general ones. This genome's genes are matched to them by orthology.

Reactions
  Benzoate => 4-Hydroxybenzoate. Benzoate + [Reduced NADPH---hemoprotein reductase] + Oxygen <=> 4-Hydroxybenzoate + [Oxidized NADPH---hemoprotein reductase] + H2O (R01295, EC 1.14.14.92). Catalysed by benzoate 4-monooxygenase: Pst134EA_019278.
  1-Hydroxymethylnaphthalene => 1-Naphthaldehyde. 1-Hydroxymethylnaphthalene + NAD+ <=> 1-Naphthaldehyde + NADH + H+ (R06917, EC 1.1.1.1). Catalysed by S-(hydroxymethyl)glutathione dehydrogenase / alcohol dehydrogenase: Pst134EA_028170.
  (2-Naphthyl)methanol => 2-Naphthaldehyde. (2-Naphthyl)methanol + NAD+ <=> 2-Naphthaldehyde + NADH + H+ (R06927, EC 1.1.1.1). Catalysed by S-(hydroxymethyl)glutathione dehydrogenase / alcohol dehydrogenase: Pst134EA_028170.

This pathway is Degradation of aromatic compounds - Puccinia striiformis f. sp. tritici (wheat yellow rust fungus).
KEGG pathway pstr01220
Class: Pathway map

Microorganisms are known to be capable of degrading diverse chemical substances including man-made chemicals in the environment that are mostly aromatic compounds. This diagram illustrates combination patterns of reaction modules for biodegradation of aromatic compounds, consisting of three main types of ring dihydroxylation modules, followed by meta- or ortho-cleavage modules, together with an optional preprocessing module for converting methyl group to carboxyl group on the aromatic ring.
